Pathway: Starch and sucrose metabolism - Francisella sp. LA112445
KEGG pathway frl00500
Organism: Francisella sp. LA112445 (Prokaryotes > Bacteria > other Gammaproteobacteria > Francisella)
Derived from the reference map by orthology, which does not show that the pathway is active here.
Class: Metabolism > Carbohydrate metabolism

[Glycogen biosynthesis, glucose-1P => glycogen/starch (module M00854, complete in this genome)]
Step 1: D-Glucose 1-phosphate => UDP-glucose. UTP + D-Glucose 1-phosphate <=> Diphosphate + UDP-glucose (R00289, EC 2.7.7.9). Catalysed by UTP--glucose-1-phosphate uridylyltransferase: galU (FIP56_04775).
Step 2: UDP-glucose => Amylose. Reaction R00292. No gene is listed for this step.
Step 3: From the substrate of step 1: D-Glucose 1-phosphate => ADP-glucose. ATP + D-Glucose 1-phosphate <=> Diphosphate + ADP-glucose (R00948, EC 2.7.7.27). Catalysed by glucose-1-phosphate adenylyltransferase: glgC (FIP56_08180).
Step 4: ADP-glucose => Amylose. ADP-glucose + Amylose <=> ADP + Amylose (R02421, EC 2.4.1.21). Catalysed by starch synthase: glgA (FIP56_08175).
Step 5: Amylose <=> Starch (R02110, EC 2.4.1.18). Catalysed by 1,4-alpha-glucan branching enzyme: glgB (FIP56_08190).

[Glycogen degradation, glycogen => glucose-6P (module M00855, complete in this genome)]
Step 1: Starch => D-Glucose 1-phosphate. Starch + Orthophosphate <=> Amylose + D-Glucose 1-phosphate (R02111, EC 2.4.1.1). Catalysed by glycogen phosphorylase: FIP56_08170; 4-alpha-glucanotransferase: malQ (FIP56_08165); pullulanase: pulA (FIP56_08195).
Step 2: D-Glucose 1-phosphate <=> D-Glucose 6-phosphate (R08639, EC 5.4.2.2). Catalysed by phosphoglucomutase: FIP56_08185.

[Further reactions]
  D-Glucose => D-Glucose 6-phosphate. ATP + D-Glucose <=> ADP + D-Glucose 6-phosphate (R00299, EC 2.7.1.2). Catalysed by glucokinase: glk (FIP56_02355); glucokinase: FIP56_03250, FIP56_03520, FIP56_03525.
  alpha,alpha-Trehalose => D-Glucose. alpha,alpha-Trehalose + H2O <=> 2 D-Glucose (R00010, EC 3.2.1.28). Catalysed by alpha,alpha-trehalase: FIP56_07420.
  D-Glucose 6-phosphate <=> D-Fructose 6-phosphate (R00771, EC 5.3.1.9). Catalysed by glucose-6-phosphate isomerase: FIP56_05880.
  Cellobiose => D-Glucose. Cellobiose + H2O <=> 2 D-Glucose (R00306, EC 3.2.1.21). Catalysed by beta-glucosidase: bglX (FIP56_05560).
  Cellodextrin => Cellobiose + D-Glucose. Cellodextrin + (n-2) H2O <=> (n-2) D-Glucose + Cellobiose (R02887, EC 3.2.1.21). Catalysed by beta-glucosidase: bglX.
  Maltose => D-Glucose. Maltose + H2O <=> 2 D-Glucose (R00028, EC 3.2.1.20). Catalysed by alpha-glucosidase: FIP56_05735.
  Maltose => D-Glucose + Amylose. Amylose + n D-Glucose <=> n Maltose (R05196, EC 2.4.1.25). Catalysed by 4-alpha-glucanotransferase: malQ.
  Sucrose => D-Glucose + D-Fructose. Sucrose + H2O <=> D-Fructose + D-Glucose (R00801, EC 3.2.1.20, 3.2.1.26). Catalysed by alpha-glucosidase: FIP56_05735; beta-fructofuranosidase: FIP56_00190.
  D-Fructose => D-Fructose 6-phosphate. ATP + D-Fructose <=> ADP + D-Fructose 6-phosphate (R00760, EC 2.7.1.4). Catalysed by fructokinase: FIP56_07200.
  Sucrose 6-phosphate => D-Fructose + D-Glucose 6-phosphate. Sucrose 6-phosphate + H2O <=> D-Fructose + D-Glucose 6-phosphate (R03921, EC 3.2.1.26). Catalysed by beta-fructofuranosidase: FIP56_00190.
  beta-D-Glucoside => D-Glucose. beta-D-Glucoside + H2O <=> D-Glucose + ROH (R03527, EC 3.2.1.21). Catalysed by beta-glucosidase: bglX.

[Modules complete in this genome]
  Glycogen degradation, glycogen => glucose-6P (M00855)
  Glycogen biosynthesis, glucose-1P => glycogen/starch (M00854)
